One subsystem of model_Cauris2020 (icakin/Candidas), a genome-scale metabolic model of an organism or community that the file does not name: 87 reactions and 97 genes.

1. 2-Phospho-D-glycerate <=> Phosphoenolpyruvate + H2O, EC 4.2.1.11
   C00631_2-Phospho-D-glycerate <-> C00074_Phosphoenolpyruvate + C00001  (cytoplasmic)
   Genes: CJI97_000275

2. S-Formylglutathione + H2O => Formate + Glutathione, EC 3.1.2.12
   C01031_S-Formylglutathione + C00001 -> C00058_Formate + C00051_Glutathione  (cytoplasmic)
   Genes: CJI97_000562

3. Glutathione + Formaldehyde => S-(Hydroxymethyl)glutathione, EC 4.4.1.22
   C00051_Glutathione + C00067_Formaldehyde -> C14180_S-(Hydroxymethyl)glutathione  (cytoplasmic)

4. S-(Hydroxymethyl)glutathione + NAD+ => S-Formylglutathione + NADH + H+, EC 1.1.1.284
   C14180_S-(Hydroxymethyl)glutathione + C00003_NAD+ -> C00004_NADH + C01031_S-Formylglutathione + C00080_H+  (cytoplasmic)
   Genes: CJI97_002824

5. NAD+ + Succinate <=> NADH + H+ + Fumarate, EC 1.3.1.6
   C00042_Succinate + C00003_NAD+ <-> C00004_NADH + C00080_H+ + C00122_Fumarate  (cytoplasmic)
   Genes: CJI97_000487 or CJI97_000892

6. NAD+ + (S)-Malate <=> NADH + Oxaloacetate + H+, EC 1.1.1.37, 1.1.1.299
   C00003_NAD+ + C00149_(S)-Malate <-> C00036_Oxaloacetate + C00004_NADH + C00080_H+  (cytoplasmic)
   Genes: CJI97_003540 or CJI97_000695 or CJI97_000765

7. 3-Phospho-D-glycerate + NAD+ <=> 3-Phosphonooxypyruvate + NADH + H+, EC 1.1.1.95
   C00003_NAD+ + C00197_3-Phospho-D-glycerate <-> C03232_3-Phosphonooxypyruvate + C00004_NADH + C00080_H+  (cytoplasmic)
   Genes: CJI97_000320

8. 5-Methyltetrahydrofolate + NAD+ <=> 5,10-Methylenetetrahydrofolate + NADH + H+, EC 1.5.1.20
   C00003_NAD+ + C00440_5-Methyltetrahydrofolate <-> C00143_5,10-Methylenetetrahydrofolate + C00004_NADH + C00080_H+  (cytoplasmic)
   Genes: CJI97_000409 or CJI97_003816

9. D-Glycerate + NAD+ <=> Hydroxypyruvate + NADH + H+, EC 1.1.1.29, 1.1.1.26
   C00003_NAD+ + C00258_D-Glycerate <-> C00004_NADH + C00168_Hydroxypyruvate + C00080_H+  (cytoplasmic)

10. D-Glyceraldehyde 3-phosphate + Orthophosphate + NAD+ <=> 3-Phospho-D-glyceroyl phosphate + NADH + H+, EC 1.2.1.59, 1.2.1.12
   C00118_D-Glyceraldehyde 3-phosphate + C00003_NAD+ + C00009_Orthophosphate <-> C00004_NADH + C00080_H+ + C00236_3-Phospho-D-glyceroyl phosphate  (cytoplasmic)
   Genes: CJI97_003381 or CJI97_001379

11. L-Glutamate + NADP+ + H2O <=> 2-Oxoglutarate + Ammonia + NADPH + H+, EC 1.4.1.4, 1.4.1.3, 1.4.1.13
   C00025_L-Glutamate + C00006_NADP+ + C00001 <-> C00014_Ammonia + C00005_NADPH + C00026_2-Oxoglutarate + C00080_H+  (cytoplasmic)
   Genes: CJI97_000615 or CJI97_000741

12. Isocitrate + NADP+ <=> 2-Oxoglutarate + CO2 + NADPH + H+, EC 1.1.1.42
   C00006_NADP+ + C00311_Isocitrate <-> C00005_NADPH + C00026_2-Oxoglutarate + C00080_H+ + C00011  (cytoplasmic)
   Genes: CJI97_003252 or CJI97_000999

13. Glycine + 2-Oxoglutarate <=> Glyoxylate + L-Glutamate, EC 2.6.1.44, 2.6.1.4
   C00037_Glycine + C00026_2-Oxoglutarate <-> C00048_Glyoxylate + C00025_L-Glutamate  (cytoplasmic)
   Genes: CJI97_002064

14. O-Phospho-L-serine + 2-Oxoglutarate <=> 3-Phosphonooxypyruvate + L-Glutamate, EC 2.6.1.52
   C01005_O-Phospho-L-serine + C00026_2-Oxoglutarate <-> C03232_3-Phosphonooxypyruvate + C00025_L-Glutamate  (cytoplasmic)
   Genes: CJI97_003176

15. L-Aspartate + 2-Oxoglutarate <=> Oxaloacetate + L-Glutamate, EC 2.6.1.1
   C00049_L-Aspartate + C00026_2-Oxoglutarate <-> C00036_Oxaloacetate + C00025_L-Glutamate  (cytoplasmic)
   Genes: CJI97_002021 or CJI97_000767 or CJI97_002735 or CJI97_000460

16. ATP + Oxaloacetate => ADP + Phosphoenolpyruvate + CO2, EC 5.1.1.24
   C00036_Oxaloacetate + C00002_ATP -> C00008_ADP + C00074_Phosphoenolpyruvate + C00011  (cytoplasmic)

17. ATP + 3-Phospho-D-glycerate <=> ADP + 3-Phospho-D-glyceroyl phosphate, EC 2.7.2.3
   C00002_ATP + C00197_3-Phospho-D-glycerate <-> C00008_ADP + C00236_3-Phospho-D-glyceroyl phosphate  (cytoplasmic)
   Genes: CJI97_002521

18. ADP + Phosphoenolpyruvate => ATP + Pyruvate, EC 2.7.1.40
   C00008_ADP + C00074_Phosphoenolpyruvate -> C00002_ATP + C00022_Pyruvate  (cytoplasmic)
   Genes: CJI97_003705

19. ATP + D-Fructose 6-phosphate => ADP + D-Fructose 1,6-bisphosphate, EC 1.14.14.30
   C00002_ATP + C00085_D-Fructose 6-phosphate -> C00008_ADP + C00354_D-Fructose 1,6-bisphosphate  (cytoplasmic)

20. Tetrahydrofolate + Formate + ATP <=> ADP + Orthophosphate + 10-Formyltetrahydrofolate, EC 6.3.4.3
   C00101_Tetrahydrofolate + C00058_Formate + C00002_ATP <-> C00008_ADP + C00009_Orthophosphate + C00234_10-Formyltetrahydrofolate  (cytoplasmic)
   Genes: CJI97_005207 or CJI97_002730

21. D-Fructose 1,6-bisphosphate + H2O => D-Fructose 6-phosphate + Orthophosphate, EC 3.1.3.11
   C00354_D-Fructose 1,6-bisphosphate + C00001 -> C00009_Orthophosphate + C00085_D-Fructose 6-phosphate  (cytoplasmic)
   Genes: CJI97_005247

22. D-Fructose 6-phosphate + D-Glyceraldehyde 3-phosphate <=> D-Erythrose 4-phosphate + D-Xylulose 5-phosphate, EC 2.2.1.1
   C00118_D-Glyceraldehyde 3-phosphate + C00085_D-Fructose 6-phosphate <-> C00279_D-Erythrose 4-phosphate + C00231_D-Xylulose 5-phosphate  (cytoplasmic)
   Genes: CJI97_003688

23. Sedoheptulose 7-phosphate + D-Glyceraldehyde 3-phosphate <=> D-Ribose 5-phosphate + D-Xylulose 5-phosphate, EC 2.2.1.1
   C05382_Sedoheptulose 7-phosphate + C00118_D-Glyceraldehyde 3-phosphate <-> C00231_D-Xylulose 5-phosphate + C00117_D-Ribose 5-phosphate  (cytoplasmic)
   Genes: CJI97_003688

24. D-Ribose 5-phosphate <=> D-Ribulose 5-phosphate, EC 5.3.1.6
   C00117_D-Ribose 5-phosphate <-> C00199_D-Ribulose 5-phosphate  (cytoplasmic)
   Genes: CJI97_000188

25. D-Ribulose 5-phosphate <=> D-Xylulose 5-phosphate, EC 5.1.3.1
   C00199_D-Ribulose 5-phosphate <-> C00231_D-Xylulose 5-phosphate  (cytoplasmic)
   Genes: CJI97_000913

26. beta-D-Fructose 6-phosphate + D-Glyceraldehyde 3-phosphate <=> D-Erythrose 4-phosphate + D-Xylulose 5-phosphate, EC 2.2.1.1
   C05345_beta-D-Fructose 6-phosphate + C00118_D-Glyceraldehyde 3-phosphate <-> C00279_D-Erythrose 4-phosphate + C00231_D-Xylulose 5-phosphate  (cytoplasmic)
   Genes: CJI97_003688

27. Sedoheptulose 7-phosphate + D-Glyceraldehyde 3-phosphate <=> D-Erythrose 4-phosphate + beta-D-Fructose 6-phosphate, EC 2.2.1.2
   C05382_Sedoheptulose 7-phosphate + C00118_D-Glyceraldehyde 3-phosphate <-> C00279_D-Erythrose 4-phosphate + C05345_beta-D-Fructose 6-phosphate  (cytoplasmic)
   Genes: CJI97_005310

28. Sedoheptulose 1,7-bisphosphate <=> Glycerone phosphate + D-Erythrose 4-phosphate, EC 4.1.2.13
   C00447_Sedoheptulose 1,7-bisphosphate <-> C00111_Glycerone phosphate + C00279_D-Erythrose 4-phosphate  (cytoplasmic)
   Genes: CJI97_005321

29. beta-D-Fructose 1,6-bisphosphate <=> Glycerone phosphate + D-Glyceraldehyde 3-phosphate, EC 4.1.2.13
   C05378_beta-D-Fructose 1,6-bisphosphate <-> C00111_Glycerone phosphate + C00118_D-Glyceraldehyde 3-phosphate  (cytoplasmic)
   Genes: CJI97_005321

30. D-Glyceraldehyde 3-phosphate <=> Glycerone phosphate, EC 2.4.1.205
   C00118_D-Glyceraldehyde 3-phosphate <-> C00111_Glycerone phosphate  (cytoplasmic)

31. D-Fructose 1,6-bisphosphate <=> Glycerone phosphate + D-Glyceraldehyde 3-phosphate, EC 4.1.2.13
   C00354_D-Fructose 1,6-bisphosphate <-> C00111_Glycerone phosphate + C00118_D-Glyceraldehyde 3-phosphate  (cytoplasmic)
   Genes: CJI97_005321

32. ATP + beta-D-Fructose 6-phosphate => ADP + beta-D-Fructose 1,6-bisphosphate, EC 2.7.1.11
   C00002_ATP + C05345_beta-D-Fructose 6-phosphate -> C05378_beta-D-Fructose 1,6-bisphosphate + C00008_ADP  (cytoplasmic)
   Genes: CJI97_005012 or CJI97_004371

33. beta-D-Fructose 1,6-bisphosphate + H2O => beta-D-Fructose 6-phosphate + Orthophosphate, EC 3.1.3.11
   C05378_beta-D-Fructose 1,6-bisphosphate + C00001 -> C05345_beta-D-Fructose 6-phosphate + C00009_Orthophosphate  (cytoplasmic)
   Genes: CJI97_005247

34. alpha-D-Glucose 6-phosphate <=> beta-D-Fructose 6-phosphate, EC 5.3.1.9
   C00668_alpha-D-Glucose 6-phosphate <-> C05345_beta-D-Fructose 6-phosphate  (cytoplasmic)
   Genes: CJI97_000809

35. ATP + D-Ribose 5-phosphate <=> AMP + 5-Phospho-alpha-D-ribose 1-diphosphate, EC 2.7.6.1
   C00002_ATP + C00117_D-Ribose 5-phosphate <-> C00020_AMP + C00119_5-Phospho-alpha-D-ribose 1-diphosphate  (cytoplasmic)
   Genes: CJI97_001307 or CJI97_004261 or CJI97_002433 or CJI97_000019

36. ATP + Acetyl-CoA + H+ + HCO3- => Orthophosphate + ADP + Malonyl-CoA, EC 6.4.1.2
   C00024_Acetyl-CoA + C00002_ATP + C00080_H+ + C00288_HCO3- -> C00008_ADP + C00009_Orthophosphate + C00083_Malonyl-CoA  (cytoplasmic)
   Genes: CJI97_001038

37. ATP + Glycerone => ADP + Glycerone phosphate, EC 2.7.1.29
   C00184_Glycerone + C00002_ATP -> C00008_ADP + C00111_Glycerone phosphate  (cytoplasmic)
   Genes: CJI97_001236

38. ATP + Acetate + CoA => AMP + Diphosphate + Acetyl-CoA, EC 6.2.1.1
   C00002_ATP + C00010_CoA + C00033_Acetate -> C00024_Acetyl-CoA + C00020_AMP + C00013_Diphosphate  (cytoplasmic)
   Genes: CJI97_003440 or CJI97_004025

39. 2 Acetyl-CoA => CoA + Acetoacetyl-CoA, EC 2.3.1.9, 2.3.1.16
   2 C00024_Acetyl-CoA -> C00010_CoA + C00332_Acetoacetyl-CoA  (cytoplasmic)
   Genes: CJI97_005638 or CJI97_003804 or CJI97_005634 or CJI97_001120

40. 3-Hydroxypropanoate + CoA <=> 3-Hydroxypropionyl-CoA + H2O, EC 3.1.2.4
   C01013_3-Hydroxypropanoate + C00010_CoA <-> C05668_3-Hydroxypropionyl-CoA + C00001  (cytoplasmic)
   Genes: CJI97_000781

41. O-Phospho-L-serine + H2O => L-Serine + Orthophosphate, EC 3.1.3.3
   C01005_O-Phospho-L-serine + C00001 -> C00065_L-Serine + C00009_Orthophosphate  (cytoplasmic)
   Genes: CJI97_002643 or CJI97_003156

42. 5,10-Methylenetetrahydrofolate + Glycine + H2O <=> Tetrahydrofolate + L-Serine, EC 2.1.2.1
   C00037_Glycine + C00143_5,10-Methylenetetrahydrofolate + C00001 <-> C00101_Tetrahydrofolate + C00065_L-Serine  (cytoplasmic)
   Genes: CJI97_005307 or CJI97_003863

43. L-Serine => Pyruvate + Ammonia, EC 4.3.1.19
   C00065_L-Serine -> C00014_Ammonia + C00022_Pyruvate  (cytoplasmic)
   Genes: CJI97_001292 or CJI97_003178

44. Formamide + H2O <=> Formate + Ammonia, EC 3.5.1.49
   C00488_Formamide + C00001 <-> C00014_Ammonia + C00058_Formate  (cytoplasmic)
   Genes: CJI97_002132

45. Formate + NAD+ => H+ + CO2 + NADH, EC 1.17.1.9
   C00058_Formate + C00003_NAD+ -> C00004_NADH + C00080_H+ + C00011  (cytoplasmic)
   Genes: CJI97_002740

46. Glycine + Tetrahydrofolate + NAD+ => 5,10-Methylenetetrahydrofolate + Ammonia + CO2 + NADH + H+, EC 2.1.2.10
   C00101_Tetrahydrofolate + C00037_Glycine + C00003_NAD+ -> C00014_Ammonia + C00143_5,10-Methylenetetrahydrofolate + C00004_NADH + C00080_H+ + C00011  (cytoplasmic)
   Genes: CJI97_001533

47. D-Glucono-1,5-lactone 6-phosphate + H2O => 6-Phospho-D-gluconate, EC 3.1.1.31
   C01236_D-Glucono-1,5-lactone 6-phosphate + C00001 -> C00345_6-Phospho-D-gluconate  (cytoplasmic)
   Genes: CJI97_005218 or CJI97_003881

48. 6-Phospho-D-gluconate + NADP+ => D-Ribulose 5-phosphate + CO2 + NADPH + H+, EC 1.1.1.44, 1.1.1.351
   C00006_NADP+ + C00345_6-Phospho-D-gluconate -> C00005_NADPH + C00080_H+ + C00199_D-Ribulose 5-phosphate + C00011  (cytoplasmic)
   Genes: CJI97_001894

49. (S)-Malate <=> Fumarate + H2O, EC 4.2.1.2
   C00149_(S)-Malate <-> C00122_Fumarate + C00001  (cytoplasmic)
   Genes: CJI97_001399

50. Sedoheptulose 1,7-bisphosphate + H2O => Sedoheptulose 7-phosphate + Orthophosphate, EC 3.1.3.11
   C00447_Sedoheptulose 1,7-bisphosphate + C00001 -> C05382_Sedoheptulose 7-phosphate + C00009_Orthophosphate  (cytoplasmic)
   Genes: CJI97_005247

51. H2O + Acetyl-CoA + Oxaloacetate => CoA + Citrate, EC 2.3.3.3, 2.3.3.1
   C00024_Acetyl-CoA + C00036_Oxaloacetate + C00001 -> C00158_Citrate + C00010_CoA  (cytoplasmic)

52. 2-Oxoglutarate + CoA + NAD+ => Succinyl-CoA + CO2 + NADH + H+, EC 2.3.1.61
   C00026_2-Oxoglutarate + C00010_CoA + C00003_NAD+ -> C00091_Succinyl-CoA + C00004_NADH + C00080_H+ + C00011  (cytoplasmic)

53. ATP + alpha-D-Glucose => ADP + alpha-D-Glucose 6-phosphate, EC 2.7.1.2, 2.7.1.1
   C00267_alpha-D-Glucose + C00002_ATP -> C00008_ADP + C00668_alpha-D-Glucose 6-phosphate  (cytoplasmic)
   Genes: CJI97_005308 or CJI97_002111 or CJI97_003909

54. L-Serine => Pyruvate + Ammonia, EC 4.3.1.17
   C00065_L-Serine -> C00014_Ammonia + C00022_Pyruvate  (peroxisome)
   Genes: CJI97_000048 or CJI97_003118

55. O-Acetyl-L-serine + Hydrogen sulfide => L-Cysteine + Acetate, EC 2.5.1.65, 2.5.1.47
   C00283_Hydrogen sulfide + C00979_O-Acetyl-L-serine -> C00097_L-Cysteine + C00033_Acetate  (cytoplasmic)
   Genes: CJI97_004588 or CJI97_005511 or CJI97_003587 or CJI97_004834

56. NAD+ + (S)-Malate <=> NADH + Oxaloacetate + H+, EC 1.1.1.37
   C00149_(S)-Malate + C00003_NAD+ <-> C00080_H+ + C00036_Oxaloacetate + C00004_NADH  (mitochondria)
   Genes: CJI97_003540 or CJI97_000765 or CJI97_000695

57. 5-Methyltetrahydrofolate + NAD+ <=> 5,10-Methylenetetrahydrofolate + NADH + H+, EC 1.5.1.20
   C00440_5-Methyltetrahydrofolate + C00003_NAD+ <-> C00080_H+ + C00143_5,10-Methylenetetrahydrofolate + C00004_NADH  (mitochondria)
   Genes: CJI97_000409 or CJI97_003816

58. ATP + Pyruvate + H+ + HCO3- <=> Orthophosphate + ADP + Oxaloacetate, EC 6.4.1.1
   C00002_ATP + C00080_H+ + C00288_HCO3- + C00022_Pyruvate <-> C00008_ADP + C00009_Orthophosphate + C00036_Oxaloacetate  (mitochondria)

59. ATP + Succinate + CoA <=> ADP + Orthophosphate + Succinyl-CoA, EC 6.2.1.5
   C00002_ATP + C00010_CoA + C00042_Succinate <-> C00008_ADP + C00091_Succinyl-CoA + C00009_Orthophosphate  (mitochondria)
   Genes: CJI97_005212 or CJI97_000652

60. H2O + Acetyl-CoA + Oxaloacetate => CoA + Citrate, EC 2.3.3.16, 2.3.3.3, 2.3.3.1
   C00001 + C00036_Oxaloacetate + C00024_Acetyl-CoA -> C00158_Citrate + C00010_CoA  (mitochondria)
   Genes: CJI97_002705

61. Pyruvate + CoA + NAD+ => Acetyl-CoA + CO2 + NADH + H+, EC 1.2.4.1, 2.3.1.12, 1.8.1.4
   C00003_NAD+ + C00010_CoA + C00022_Pyruvate -> C00011 + C00080_H+ + C00004_NADH + C00024_Acetyl-CoA  (mitochondria)
   Genes: CJI97_004715 or CJI97_000995 or CJI97_000469 or CJI97_005290 or CJI97_003857

62. Isocitrate + NADP+ <=> 2-Oxoglutarate + CO2 + NADPH + H+, EC 1.1.1.42
   C00311_Isocitrate + C00006_NADP+ <-> C00005_NADPH + C00011 + C00080_H+ + C00026_2-Oxoglutarate  (mitochondria)
   Genes: CJI97_003252 or CJI97_000999

63. 5,10-Methylenetetrahydrofolate + NADP+ <=> 5,10-Methenyltetrahydrofolate + NADPH, EC 1.5.1.5
   C00006_NADP+ + C00143_5,10-Methylenetetrahydrofolate <-> C00005_NADPH + C00445_5,10-Methenyltetrahydrofolate  (mitochondria)

64. 5,10-Methenyltetrahydrofolate + H2O <=> 10-Formyltetrahydrofolate + H+, EC 3.5.4.9
   C00001 + C00445_5,10-Methenyltetrahydrofolate <-> C00080_H+ + C00234_10-Formyltetrahydrofolate  (mitochondria)

65. ATP + Acetyl-CoA + H+ + HCO3- => Orthophosphate + ADP + Malonyl-CoA, EC 6.4.1.2
   C00002_ATP + C00080_H+ + C00288_HCO3- + C00024_Acetyl-CoA -> C00008_ADP + C00083_Malonyl-CoA + C00009_Orthophosphate  (mitochondria)
   Genes: CJI97_005284 or CJI97_002001 or CJI97_001038

66. L-Alanine + 2-Oxoglutarate <=> Pyruvate + L-Glutamate, EC 2.6.1.2
   C00041_L-Alanine + C00026_2-Oxoglutarate <-> C00025_L-Glutamate + C00022_Pyruvate  (mitochondria)
   Genes: CJI97_002375

67. L-Aspartate + 2-Oxoglutarate <=> Oxaloacetate + L-Glutamate, EC 2.6.1.1
   C00049_L-Aspartate + C00026_2-Oxoglutarate <-> C00025_L-Glutamate + C00036_Oxaloacetate  (mitochondria)
   Genes: CJI97_002735 or CJI97_000767 or CJI97_002021 or CJI97_000460

68. 2-Oxoglutarate + CoA + NAD+ => Succinyl-CoA + CO2 + NADH + H+, EC 1.2.4.2, 1.8.1.4
   C00003_NAD+ + C00010_CoA + C00026_2-Oxoglutarate -> C00011 + C00091_Succinyl-CoA + C00080_H+ + C00004_NADH  (mitochondria)
   Genes: CJI97_001908 or CJI97_000995

69. Citrate => Isocitrate, EC 4.2.1.3
   C00158_Citrate -> C00311_Isocitrate  (mitochondria)
   Genes: CJI97_002364

70. Isocitrate + NAD+ => 2-Oxoglutarate + CO2 + NADH + H+, EC 1.1.1.41
   C00003_NAD+ + C00311_Isocitrate -> C00011 + C00080_H+ + C00026_2-Oxoglutarate + C00004_NADH  (mitochondria)
   Genes: CJI97_000756 or CJI97_004289 or CJI97_002825

71. 5,10-Methylenetetrahydrofolate + Glycine + H2O <=> Tetrahydrofolate + L-Serine, EC 2.1.2.1
   C00037_Glycine + C00001 + C00143_5,10-Methylenetetrahydrofolate <-> C00065_L-Serine + C00101_Tetrahydrofolate  (mitochondria)
   Genes: CJI97_005307 or CJI97_003863

72. L-Serine => Pyruvate + Ammonia, EC 4.3.1.19
   C00065_L-Serine -> C00022_Pyruvate + C00014_Ammonia  (mitochondria)
   Genes: CJI97_001292 or CJI97_003178

73. Glycine + Tetrahydrofolate + NAD+ => 5,10-Methylenetetrahydrofolate + Ammonia + CO2 + NADH + H+, EC 1.4.4.2, 2.1.2.10, 1.8.1.4
   C00037_Glycine + C00003_NAD+ + C00101_Tetrahydrofolate -> C00011 + C00080_H+ + C00143_5,10-Methylenetetrahydrofolate + C00014_Ammonia + C00004_NADH  (mitochondria)
   Genes: CJI97_003682 or CJI97_001533 or CJI97_000995

74. FADH2 + Crotonoyl-CoA => Butanoyl-CoA + FAD, EC 1.3.8.1, 1.3.8.7, 1.3.3.6
   C00877_Crotonoyl-CoA + C01352_FADH2 -> C00136_Butanoyl-CoA + C00016_FAD  (cytoplasmic)
   Genes: CJI97_003701 or CJI97_002401 or CJI97_002402

75. 2-Phospho-D-glycerate <=> 3-Phospho-D-glycerate, EC 5.4.2.12, 5.4.2.11
   C00631_2-Phospho-D-glycerate <-> C00197_3-Phospho-D-glycerate  (cytoplasmic)
   Genes: CJI97_004438 or CJI97_003446

76. ATP + Glycerone => ADP + Glycerone phosphate, EC 2.7.1.29
   C00184_Glycerone + C00002_ATP -> C00008_ADP + C00111_Glycerone phosphate  (mitochondria)
   Genes: CJI97_001236

77. (S)-Malate + NAD+ => Pyruvate + CO2 + NADH + H+, EC 1.1.1.39
   C00003_NAD+ + C00149_(S)-Malate -> C00004_NADH + C00022_Pyruvate + C00080_H+ + C00011  (cytoplasmic)

78. (S)-Malate + NAD+ => Pyruvate + CO2 + NADH + H+, EC 1.1.1.38
   C00149_(S)-Malate + C00003_NAD+ -> C00011 + C00080_H+ + C00022_Pyruvate + C00004_NADH  (mitochondria)
   Genes: CJI97_005579

79. Isocitrate => Succinate + Glyoxylate, EC 4.1.3.1
   C00311_Isocitrate -> C00042_Succinate + C00048_Glyoxylate  (peroxisome)
   Genes: CJI97_003449

80. H2O + Acetyl-CoA + Glyoxylate => CoA + (S)-Malate, EC 2.3.3.9
   C00048_Glyoxylate + C00001 + C00024_Acetyl-CoA -> C00149_(S)-Malate + C00010_CoA  (peroxisome)
   Genes: CJI97_002993

81. NAD+ + (S)-Malate <=> NADH + Oxaloacetate + H+, EC 1.1.1.37
   C00003_NAD+ + C00149_(S)-Malate <-> C00036_Oxaloacetate + C00004_NADH + C00080_H+  (peroxisome)
   Genes: CJI97_003540 or CJI97_000765 or CJI97_000695

82. H2O + Acetyl-CoA + Oxaloacetate => CoA + Citrate, EC 2.3.3.3, 2.3.3.1
   C00036_Oxaloacetate + C00001 + C00024_Acetyl-CoA -> C00010_CoA + C00158_Citrate  (peroxisome)

83. Isocitrate + NAD+ => 2-Oxoglutarate + CO2 + NADH + H+, EC 1.1.1.286, 1.1.1.41
   C00003_NAD+ + C00311_Isocitrate -> C00026_2-Oxoglutarate + C00004_NADH + C00080_H+ + C00011  (cytoplasmic)
   Genes: CJI97_004289 or CJI97_000756 or CJI97_002825

84. 2 Hydrogen peroxide => 2 H2O + Oxygen, EC 1.11.1.6, 1.11.1.21
   2 C00027_Hydrogen peroxide -> C00007_Oxygen + 2 C00001  (peroxisome)
   Genes: CJI97_001841

85. NADP+ + beta-D-Glucose 6-phosphate => NADPH + H+ + D-Glucono-1,5-lactone 6-phosphate, EC 1.1.1.363
   C01172_beta-D-Glucose 6-phosphate + C00006_NADP+ -> C00005_NADPH + C01236_D-Glucono-1,5-lactone 6-phosphate + C00080_H+  (cytoplasmic)

86. Propanoyl-CoA + Oxygen <=> Propenoyl-CoA + Hydrogen peroxide, EC 1.3.3.6
   C00007_Oxygen + C00100_Propanoyl-CoA <-> C00027_Hydrogen peroxide + C00894_Propenoyl-CoA  (cytoplasmic)
   Genes: CJI97_002402 or CJI97_003701 or CJI97_002401

87. 2 Hydrogen peroxide => 2 H2O + Oxygen, EC 1.11.1.21, 1.11.1.6
   2 C00027_Hydrogen peroxide -> C00007_Oxygen + 2 C00001  (cytoplasmic)
   Genes: CJI97_001841

Genes: CJI97_000275, CJI97_000562, CJI97_000615, CJI97_000741, CJI97_000048, CJI97_003118, CJI97_000781, CJI97_002643, CJI97_003156, CJI97_005212, CJI97_000652, CJI97_004715, CJI97_000995, CJI97_000469, CJI97_005290, CJI97_003857, CJI97_005012, CJI97_004371, CJI97_004588, CJI97_005511, CJI97_003587, CJI97_004834, CJI97_005321, CJI97_000188, CJI97_002364, CJI97_005218, CJI97_003881, CJI97_003540, CJI97_000765, CJI97_000695, CJI97_000487, CJI97_000892, CJI97_002064, CJI97_001399, CJI97_003688, CJI97_002993, CJI97_003701, CJI97_002401, CJI97_002402, CJI97_004438, CJI97_003446, CJI97_001307, CJI97_004261, CJI97_002433, CJI97_000019, CJI97_000320, CJI97_005310, CJI97_002132, CJI97_005284, CJI97_002001, CJI97_001038, CJI97_001236, CJI97_003440, CJI97_004025, CJI97_002521, CJI97_003176, CJI97_000756, CJI97_004289, CJI97_002825, CJI97_005307, CJI97_003863, CJI97_005579, CJI97_003449, CJI97_000913, CJI97_001841, CJI97_001533, CJI97_003682, CJI97_005638, CJI97_003804, CJI97_005634, CJI97_001120, CJI97_000409, CJI97_003816, CJI97_002740, CJI97_003705, CJI97_005207, CJI97_002730, CJI97_002375, CJI97_001908, CJI97_001894, CJI97_001292, CJI97_003178, CJI97_003252, CJI97_000999, CJI97_000809, CJI97_002824, CJI97_005247, CJI97_005308, CJI97_002111, CJI97_003909, CJI97_002705, CJI97_003381, CJI97_001379, CJI97_002735, CJI97_000767, CJI97_002021, CJI97_000460

Subsystem: Carbon metabolism